pyruvate fermentation to ethanol II in an organism or community that the file does not name
Subsystem of Cecum.out.p_ctg.gfa.seq.fa.len.circular.fa.009 (ParkinsonLab/ChickenGIT_modeling), a genome-scale metabolic model of an organism or community that the file does not name. It holds 17 reactions and 2 genes.

reaction | equation | compartment | EC | gene rule | PMID
rxn00543_c0: Ethanol:NAD+ oxidoreductase | NAD + Ethanol ⇌ H+ + NADH + Acetaldehyde | cytosol | 1.1.1.1 | Cecum_out_p_ctg_gfa_seq_fa_len_circular__1164390_1166792 | -
rxn00763_c0: Glycerol:NAD+ oxidoreductase | NAD + Glycerol ⇌ H+ + NADH + D-Glyceraldehyde | cytosol | 1.1.1.1 | Cecum_out_p_ctg_gfa_seq_fa_len_circular__1164390_1166792 | -
rxn01530_c0: Retinol:NAD+ oxidoreductase | NAD + Retinol ⇌ H+ + NADH + Retinal | cytosol | 1.1.1.1 | Cecum_out_p_ctg_gfa_seq_fa_len_circular__1164390_1166792 | -
rxn01710_c0: Propane-1,3-diol:NAD+ 1-oxidoreductase | H+ + NADH + Propanal ⇌ NAD + Optal | cytosol | 1.1.1.1 | Cecum_out_p_ctg_gfa_seq_fa_len_circular__1164390_1166792 or Cecum_out_p_ctg_gfa_seq_fa_len_circular__183885_182737 | -
rxn01902_c0: Phenylethylalcohol:NAD+ oxidoreductase | NAD + 2-phenylethanol ⇌ H+ + NADH + alpha-Tolualdehyde | cytosol | 1.1.1.1 | Cecum_out_p_ctg_gfa_seq_fa_len_circular__1164390_1166792 | -
rxn02996_c0: 4-Hydroxyphenylethanol:NAD+ oxidoreductase | NAD + Tyrosol ⇌ H+ + NADH + 4-Hydroxyphenylacetaldehyde | cytosol | 1.1.1.1 | Cecum_out_p_ctg_gfa_seq_fa_len_circular__1164390_1166792 | -
rxn03282_c0: rxn03282 | NAD + 5beta-Cholestane-3alpha,7alpha,26-triol ⇌ H+ + NADH + 3alpha,7alpha-Dihydroxy-5beta-cholestan-26-al | cytosol | 1.1.1.1 | Cecum_out_p_ctg_gfa_seq_fa_len_circular__1164390_1166792 | -
rxn03333_c0: 3,4-Dihydroxyphenylethyleneglycol:NAD+ oxidoreductase | NAD + 3,4-Dihydroxyphenylethyleneglycol ⇌ H+ + NADH + 3,4-Dihydroxymandelaldehyde | cytosol | 1.1.1.1 | Cecum_out_p_ctg_gfa_seq_fa_len_circular__1164390_1166792 | -
rxn03955_c0: 3-Methylbutanol:NAD(P) oxidoreductase | NAD + Isoamyl alcohol ⇌ H+ + NADH + 3-Methylbutanal | cytosol | 1.1.1.1 | Cecum_out_p_ctg_gfa_seq_fa_len_circular__1164390_1166792 | -
rxn04726_c0: 1-hydroxymethylnaphthalene:NAD+ oxidoreductase | NAD + 1-Naphthalenemethanol ⇌ H+ + NADH + 1-Naphthaldehyde | cytosol | 1.1.1.1 | Cecum_out_p_ctg_gfa_seq_fa_len_circular__1164390_1166792 | -
rxn04736_c0: (2-naphthyl)methanol:NAD+ oxidoreductase | NAD + (2-Naphthyl)methanol ⇌ H+ + NADH + 2-Naphthaldehyde | cytosol | 1.1.1.1 | Cecum_out_p_ctg_gfa_seq_fa_len_circular__1164390_1166792 | -
rxn04908_c0: Trichloroethanol:NAD+ oxidoreductase | H+ + NADH + Chloral hydrate → H2O + NAD + Trichloroethanol | cytosol | 1.1.1.1 | Cecum_out_p_ctg_gfa_seq_fa_len_circular__1164390_1166792 | -
rxn11809_c0: alcophosphamide:NAD+ oxidoreductase | H+ + NADH + Aldophosphamide ⇌ NAD + Alcophosphamide | cytosol | 1.1.1.1 | Cecum_out_p_ctg_gfa_seq_fa_len_circular__1164390_1166792 | -
rxn11834_c0: 2-phenyl-1,3-propanediol monocarbamate:NAD+ oxidoreductase | NAD + 2-Phenyl-1,3-propanediol monocarbamate ⇌ H+ + NADH + 3-Carbamoyl-2-phenylpropionaldehyde | cytosol | 1.1.1.1 | Cecum_out_p_ctg_gfa_seq_fa_len_circular__1164390_1166792 | -
rxn11838_c0: 4-hydroxy-5-phenyltetrahydro-1,3-oxazin-2-one:NAD+ oxidoreductase | NAD + 4-Hydroxy-5-phenyltetrahydro-1,3-oxazin-2-one ⇌ H+ + NADH + 5-Phenyl-1,3-oxazinane-2,4-dione | cytosol | 1.1.1.1 | Cecum_out_p_ctg_gfa_seq_fa_len_circular__1164390_1166792 | -
rxn14054_c0: trans-3-Chloro-2-propene-1-ol:NAD+ oxidoreductase | NAD + trans-3-Chloro-2-propene-1-ol ⇌ H+ + NADH + 3-Chloroallyl aldehyde | cytosol | 1.1.1.1 | Cecum_out_p_ctg_gfa_seq_fa_len_circular__1164390_1166792 | -
rxn14089_c0: cis-3-Chloro-2-propene-1-ol:NAD+ oxidoreductase | NAD + cis-3-Chloro-2-propene-1-ol ⇌ H+ + NADH + cis-3-Chloroallyl aldehyde | cytosol | 1.1.1.1 | Cecum_out_p_ctg_gfa_seq_fa_len_circular__1164390_1166792 | -

Genes: Cecum_out_p_ctg_gfa_seq_fa_len_circular__1164390_1166792, Cecum_out_p_ctg_gfa_seq_fa_len_circular__183885_182737